One subsystem of AGORA2 Staphylococcus aureus M0628, a genome-scale metabolic model of Staphylococcus aureus M0628, version 2.01: 33 reactions and 26 genes.

1. (S)-2-methylbutanoyl-CoA:enzyme N6-(dihydrolipoyl)lysine S-(2-methylbutanoyl)transferase, EC 2.3.1.168
   2-methylbutanoyl-CoA(4-) + dihydrolipoamide <-> S-(2-Methylbutanoyl)-dihydrolipoamide + Coenzyme A  (cytosol)
   Genes: U5C_RS08645
   MetaNetX MNXR80058

2. 3-methylbutanoyl-CoA:enzyme N6-(dihydrolipoyl)lysine, EC 2.3.1.168
   dihydrolipoamide + Isovaleryl-CoA <-> S-(2-Methylbutanoyl)-dihydrolipoamide + Coenzyme A  (cytosol)
   Genes: U5C_RS08645
   MetaNetX MNXR80105

3. LPAMMBT2, EC 1.2.4.4
   2-Methyl-1-hydroxybutyl-TPP + lipoamide <-> S-(2-Methylbutanoyl)-dihydrolipoamide + Thiamine diphosphate  (cytosol)
   Genes: U5C_RS08650 and U5C_RS08655
   MetaNetX MNXR80309

4. Branched-chain alpha-keto acid dehydrogenase, E1 component, beta subunit (EC 1.2.4.4)
   3-methyl-2-oxobutanoate + proton + Thiamine diphosphate -> 2-Methyl-1-hydroxypropyl-TPP + Carbon dioxide  (cytosol)
   Genes: U5C_RS08650 and U5C_RS08655
   MetaNetX MNXR75110

5. LPAMMPT, EC 1.2.4.4
   2-Methyl-1-hydroxypropyl-TPP + lipoamide <-> S-(2-Methylpropanoyl)-dihydrolipoamide + Thiamine diphosphate  (cytosol)
   Genes: U5C_RS08650 and U5C_RS08655
   MetaNetX MNXR80306

6. 2-methylpropanoyl-coa[c]:enzyme N6-(dihydrolipoyl)lysine, EC 2.3.1.168
   dihydrolipoamide + isobutyryl-CoA(4-) <-> S-(2-Methylpropanoyl)-dihydrolipoamide + Coenzyme A  (cytosol)
   Genes: U5C_RS08645
   MetaNetX MNXR79575

7. 3 methyl 2 oxopentanoate decarboxylase, EC 1.2.4.4
   3-methyl-2-oxopentanoate + proton + Thiamine diphosphate -> 2-Methyl-1-hydroxybutyl-TPP + Carbon dioxide  (cytosol)
   Genes: U5C_RS08650 and U5C_RS08655
   MetaNetX MNXR80308

8. 4-methyl-2-oxopentanoate decarboxylase, EC 1.2.4.4
   4-methyl-2-oxopentanoate + proton + Thiamine diphosphate -> 3-Methyl-1-hydroxybutyl-TPP + Carbon dioxide  (cytosol)
   Genes: U5C_RS08655 and U5C_RS08650
   MetaNetX MNXR75112

9. LPAMMBT, EC 1.2.4.4
   3-Methyl-1-hydroxybutyl-TPP + lipoamide <-> S-(3-Methylbutanoyl)-dihydrolipoamide + Thiamine diphosphate  (cytosol)
   Genes: U5C_RS08650 and U5C_RS08655
   MetaNetX MNXR80307

10. (S)-2-Aceto-2-hydroxybutanoate pyruvate-lyase (carboxylating), EC 2.2.1.6
   2-Oxobutanoate + Hydroxy ethyl Thiamin diphosphate <-> (S)-2-Aceto-2-hydroxybutanoate + Thiamine diphosphate  (cytosol)
   Genes: 1158461.3.1520_6.peg or 1158461.3.1521_7.peg
   MetaNetX MNXR79679

11. (S)-2-Aceto-2-hydroxybutanoate isomerase, EC 1.1.1.86, 5.4.99.3
   (S)-2-Aceto-2-hydroxybutanoate <-> (R)-3-Hydroxy-3-methyl-2-oxopentanoate  (cytosol)
   Genes: U5C_RS11670
   MetaNetX MNXR76597

12. (R)-2,3-Dihydroxy-3-methylpentanoate:NADP+ oxidoreductase, EC 1.1.1.86
   (R)-2,3-Dihydroxy-3-methylpentanoate + Nicotinamide adenine dinucleotide phosphate <-> (R)-3-Hydroxy-3-methyl-2-oxopentanoate + proton + Nicotinamide adenine dinucleotide phosphate - reduced  (cytosol)
   Genes: U5C_RS11670
   MetaNetX MNXR83171

13. ketol-acid reductoisomerase (2-Acetolactate), EC 1.1.1.86
   (S)-2-Aceto-2-hydroxybutanoate + proton + Nicotinamide adenine dinucleotide phosphate - reduced <-> (R)-2,3-Dihydroxy-3-methylpentanoate + Nicotinamide adenine dinucleotide phosphate  (cytosol)
   Genes: 1158461.3.1522.peg

14. Dihydroxy-acid dehydratase (2,3-dihydroxy-3-methylpentanoate), EC 4.2.1.9
   (R)-2,3-Dihydroxy-3-methylpentanoate -> 3-methyl-2-oxopentanoate + Water  (cytosol)
   Genes: 1158461.3.1519.peg
   MetaNetX MNXR79704

15. Isoleucine Transaminase, EC 2.6.1.42
   2-Oxoglutarate + L-isoleucine <-> 3-methyl-2-oxopentanoate + L-glutamate  (cytosol)
   Genes: 1158461.3.75_18.peg
   Rhea 24804; KEGG R02199; MetaNetX MNXR96228

16. Leucine Transaminase, EC 2.6.1.42, 2.6.1.6, 2.6.1.67
   2-Oxoglutarate + L-leucine <-> 4-methyl-2-oxopentanoate + L-glutamate  (cytosol)
   Genes: 1158461.3.75_18.peg
   Rhea 18324; KEGG R01090; MetaNetX MNXR96229

17. Valine Transaminase, EC 2.6.1.42, 2.6.1.6
   2-Oxoglutarate + L-valine <-> 3-methyl-2-oxobutanoate + L-glutamate  (cytosol)
   Genes: 1158461.3.75_18.peg
   KEGG R01214; MetaNetX MNXR96230

18. 3-methyl-2-oxobutanoate synthase, EC 2.3.3.13, 4.1.3.12
   3-Carboxy-3-hydroxy-4-methylpentanoate + Coenzyme A + proton <-> 3-methyl-2-oxobutanoate + Acetyl-CoA + Water  (cytosol)
   Genes: 1158461.3.1523.peg
   MetaNetX MNXR3135

19. pyruvatethiamin diphosphate acetaldehydetransferase, EC 2.2.1.6
   proton + Pyruvate + Thiamine diphosphate -> Carbon dioxide + Hydroxy ethyl Thiamin diphosphate  (cytosol)
   Genes: U5C_RS15770 or (U5C_RS11660 and U5C_RS11665) or U5C_RS12435 or (U5C_RS06565 and U5C_RS06570)
   MetaNetX MNXR73600

20. 2-Acetolactate pyruvate-lyase (carboxylating), EC 2.2.1.6
   (S)-2-Acetolactate + Thiamine diphosphate <-> Hydroxy ethyl Thiamin diphosphate + Pyruvate  (cytosol)
   Genes: 1158461.3.1520_6.peg or 1158461.3.1521_7.peg
   MetaNetX MNXR70454

21. Lipoamide synthase, EC 1.2.4.1
   S-Acetyldihydrolipoamide + Thiamine diphosphate -> Hydroxy ethyl Thiamin diphosphate + lipoamide  (cytosol)
   Genes: U5C_RS06570 and U5C_RS06565
   MetaNetX MNXR79609

22. (S)-2-methylbutanoyl-CoA:oxygen 2,3-oxidoreductase, EC 1.3.8.1
   2 2-methylbutanoyl-CoA(4-) + O2 -> 2 2-methylcrotonoyl-CoA(4-) + 2 Water  (cytosol)
   Genes: U5C_RS12800 or U5C_RS15705
   MetaNetX MNXR79601

23. dihydroxy-acid dehydratase (2,3-dihydroxy-3-methylbutanoate), EC 4.2.1.9
   (R)-2,3-Dihydroxy-3-methylbutanoate -> 3-methyl-2-oxobutanoate + Water  (cytosol)
   Genes: 1158461.3.1519.peg
   MetaNetX MNXR68691

24. 3 hydroxyisobutyrate dehydrogenase, EC 1.1.1.31
   3-hydroxy-2-methylpropanoate + Nicotinamide adenine dinucleotide -> 2-methyl-3-oxopropanoate + proton + Nicotinamide adenine dinucleotide - reduced  (cytosol)
   Genes: U5C_RS15985 or U5C_RS13105
   MetaNetX MNXR2960

25. (2R,3S)-3-methylmalate:NAD+ oxidoreductase
   D-erythro-3-Methylmalate + Nicotinamide adenine dinucleotide -> 2-Oxobutanoate + Carbon dioxide + Nicotinamide adenine dinucleotide - reduced  (cytosol)
   Genes: 1158461.3.1524.peg

26. 3-isopropylmalate dehydrogenase (EC 1.1.1.85)
   3-Carboxy-2-hydroxy-4-methylpentanoate + Nicotinamide adenine dinucleotide <-> 3-Carboxy-4-methyl-2-oxopentanoate + proton + Nicotinamide adenine dinucleotide - reduced  (cytosol)
   Genes: 1158461.3.1524.peg
   MetaNetX MNXR3132

27. 2-Oxo-4-methyl-3-carboxypentanoate decarboxylation, EC 1.1.1.85
   3-Carboxy-4-methyl-2-oxopentanoate + proton -> 4-methyl-2-oxopentanoate + Carbon dioxide  (cytosol)
   MetaNetX MNXR3962

28. 3-isopropylmalate dehydratase, EC 4.2.1.33
   3-Carboxy-2-hydroxy-4-methylpentanoate <-> 2-Isopropylmaleate + Water  (cytosol)
   Genes: 1158461.3.1525_15.peg or 1158461.3.1526_16.peg
   MetaNetX MNXR3134

29. 2-isopropylmalate hydratase, EC 4.2.1.33
   2-Isopropylmaleate + Water <-> 3-Carboxy-3-hydroxy-4-methylpentanoate  (cytosol)
   Genes: 1158461.3.1525_15.peg or 1158461.3.1526_16.peg
   MetaNetX MNXR3133

30. ketol-acid reductoisomerase (2,3-dihydroxy-3-methylbutanoate), EC 1.1.1.86
   (R)-2,3-Dihydroxy-3-methylbutanoate + Nicotinamide adenine dinucleotide phosphate <-> (S)-2-Acetolactate + proton + Nicotinamide adenine dinucleotide phosphate - reduced  (cytosol)
   Genes: 1158461.3.1522.peg
   MetaNetX MNXR69294

31. (S)-2-Acetolactate isomerase, EC 5.4.99.3, 1.1.1.86
   (S)-2-Acetolactate <-> 2-Oxo-3-hydroxyisovalerate  (cytosol)
   Genes: 1158461.3.1522.peg
   MetaNetX MNXR74397

32. ketol-acid reductoisomerase (2,3-dihydroxy-3-methylbutanoate), EC 1.1.1.86
   (R)-2,3-Dihydroxy-3-methylbutanoate + Nicotinamide adenine dinucleotide phosphate <-> 2-Oxo-3-hydroxyisovalerate + proton + Nicotinamide adenine dinucleotide phosphate - reduced  (cytosol)
   Genes: 1158461.3.1522.peg
   MetaNetX MNXR74267

33. 2-Methylacetyl-CoA thiolase, EC 2.3.1.16
   2-methylacetoacetyl-CoA(4-) + Coenzyme A -> Acetyl-CoA + Propanoyl-CoA  (cytosol)
   Genes: U5C_RS04485 or U5C_RS15980 or U5C_RS16580
   MetaNetX MNXR342

Genes: U5C_RS11670, U5C_RS08645, U5C_RS08650, U5C_RS08655, 1158461.3.1523.peg, 1158461.3.1520_6.peg, 1158461.3.1521_7.peg, U5C_RS15770, U5C_RS11660, U5C_RS11665, U5C_RS12435, U5C_RS06565, U5C_RS06570, U5C_RS12800, U5C_RS15705, 1158461.3.1522.peg, 1158461.3.1519.peg, U5C_RS15985, U5C_RS13105, 1158461.3.75_18.peg, 1158461.3.1524.peg, 1158461.3.1525_15.peg, 1158461.3.1526_16.peg, U5C_RS04485, U5C_RS15980, U5C_RS16580

Subsystem: Valine, leucine, and isoleucine metabolism